Metabolic pathways - Candidatus Arsenophonus lipoptenae (part 3 of 3)
KEGG pathway asy01100
Organism: Candidatus Arsenophonus lipoptenae (Prokaryotes > Bacteria > Enterobacteria > Arsenophonus)
The steps and any description are KEGG's general ones. This genome's genes are matched to them by orthology.
Only part of this genome's gene assignments is listed here.

Further reactions:
  Thiamin monophosphate <=> Thiamin diphosphate. ATP + Thiamin monophosphate <=> ADP + Thiamin diphosphate (R00617, EC 2.7.4.16). Catalysed by thiamine-monophosphate kinase: thiL (AUT07_00242).
  Demethylmenaquinol <=> Menaquinol. Demethylmenaquinol + S-Adenosyl-L-methionine <=> Menaquinol + S-Adenosyl-L-homocysteine (R09736, EC 2.1.1.163). Catalysed by demethylmenaquinone methyltransferase / 2-methoxy-6-polyprenyl-1,4-benzoquinol methylase: ubiE.
  Coproporphyrin III <=> Fe-coproporphyrin III. Fe-coproporphyrin III + 2 H+ <=> Coproporphyrin III + Fe2+ (R11329, EC 4.99.1.9). Catalysed by protoporphyrin/coproporphyrin ferrochelatase: hemH.
  Nicotinate D-ribonucleotide <=> Deamino-NAD+. ATP + Nicotinate D-ribonucleotide <=> Diphosphate + Deamino-NAD+ (R03005, EC 2.7.7.18). Catalysed by nicotinate-nucleotide adenylyltransferase: nadD (AUT07_00588).
  Deamino-NAD+ <=> NAD+. ATP + Deamino-NAD+ + L-Glutamine + H2O <=> AMP + Diphosphate + NAD+ + L-Glutamate (R00257, EC 6.3.5.1). Catalysed by NAD+ synthase (glutamine-hydrolysing): nadE (AUT07_00495).
  Enzyme N6-(dihydrolipoyl)lysine <=> Enzyme N6-(lipoyl)lysine. Enzyme N6-(dihydrolipoyl)lysine + NAD+ <=> Enzyme N6-(lipoyl)lysine + NADH + H+ (R07618, EC 1.8.1.4). Catalysed by dihydrolipoyl dehydrogenase: lpdA.
  Oxaloacetate <=> L-Aspartate. L-Aspartate + 2-Oxoglutarate <=> Oxaloacetate + L-Glutamate (R00355, EC 2.6.1.1). Catalysed by aspartate aminotransferase: aspC (AUT07_00561).
  Anthraniloyl-CoA <=> 2-Methylquinolin-4-ol. Anthraniloyl-CoA + 2 Malonyl-CoA <=> 2-Methylquinolin-4-ol + 3 CO2 + 3 CoA (R12049, EC 2.3.1.-). Catalysed by acyl carrier protein: acpP (AUT07_00075).
  (2R)-3-Sulfolactate <=> 3-Sulfopyruvate. (2R)-3-Sulfolactate + NAD+ <=> 3-Sulfopyruvate + NADH + H+ (R07136, EC 1.1.1.37). Catalysed by malate dehydrogenase: mdh.
  L-Tyrosine <=> 3-(4-Hydroxyphenyl)pyruvate. L-Tyrosine + 2-Oxoglutarate <=> 3-(4-Hydroxyphenyl)pyruvate + L-Glutamate (R00734, EC 2.6.1.1). Catalysed by aspartate aminotransferase: aspC.
  Reduced FMN <=> FMN. Reduced FMN + NAD+ <=> FMN + NADH + H+ (R05705, EC 1.5.1.41). Catalysed by NAD(P)H-flavin reductase: fre (AUT07_00510).
  8-Amino-7-(carboxyamino)nonanoate <=> Dethiobiotin. 8-Amino-7-(carboxyamino)nonanoate + ATP <=> Dethiobiotin + ADP + Orthophosphate (R12934, EC 6.3.3.3). Catalysed by dethiobiotin synthetase: bioD.
  Decaprenol phosphate + UDP-N-acetyl-D-glucosamine <=> GlcNAc-pyrophosphoryldecaprenol. UDP-N-acetyl-D-glucosamine + Decaprenol phosphate <=> UMP + GlcNAc-pyrophosphoryldecaprenol (R12075, EC 2.7.8.35). Catalysed by UDP-GlcNAc:undecaprenyl-phosphate/decaprenyl-phosphate GlcNAc-1-phosphate transferase: wecA (AUT07_00647).
  1D-myo-Inositol 3-phosphate <=> myo-Inositol. 1D-myo-Inositol 3-phosphate + H2O <=> myo-Inositol + Orthophosphate (R01187, EC 3.1.3.25). Catalysed by myo-inositol-1(or 4)-monophosphatase: suhB (AUT07_00118).
  Dihydrolipoylprotein <=> Lipoylprotein. Dihydrolipoylprotein + NAD+ <=> Lipoylprotein + NADH + H+ (R03815, EC 1.8.1.4). Catalysed by dihydrolipoyl dehydrogenase: lpdA.
  UDP-alpha-D-galactose <=> UDP-glucose. UDP-glucose <=> UDP-alpha-D-galactose (R00291, EC 5.1.3.2). Catalysed by UDP-glucose 4-epimerase: galE (AUT07_00107).
  sn-Glycerol 3-phosphate <=> 1-Acyl-sn-glycerol 3-phosphate. sn-Glycerol 3-phosphate + Acyl-CoA <=> 1-Acyl-sn-glycerol 3-phosphate + CoA (R00851, EC 2.3.1.15). Catalysed by glycerol-3-phosphate O-acyltransferase: plsB (AUT07_00642).
  1-Acyl-sn-glycerol 3-phosphate <=> Phosphatidate. Phosphatidate + CoA <=> 1-Acyl-sn-glycerol 3-phosphate + Acyl-CoA (R02241, EC 2.3.1.51). Catalysed by 1-acyl-sn-glycerol-3-phosphate acyltransferase: plsC (AUT07_00413).
  3-Phosphonooxypyruvate <=> O-Phospho-L-serine. O-Phospho-L-serine + 2-Oxoglutarate <=> 3-Phosphonooxypyruvate + L-Glutamate (R04173, EC 2.6.1.52). Catalysed by phosphoserine aminotransferase: serC.
  Phenylpyruvate <=> L-Phenylalanine. L-Phenylalanine + 2-Oxoglutarate <=> Phenylpyruvate + L-Glutamate (R00694, EC 2.6.1.1). Catalysed by aspartate aminotransferase: aspC.
  D-Glucose 1-phosphate <=> D-Glucose 6-phosphate (R08639, EC 5.4.2.2). Catalysed by phosphoglucomutase: pgm.
  D-Ribose 5-phosphate <=> 5-Phospho-alpha-D-ribose 1-diphosphate. ATP + D-Ribose 5-phosphate <=> AMP + 5-Phospho-alpha-D-ribose 1-diphosphate (R01049, EC 2.7.6.1). Catalysed by ribose-phosphate pyrophosphokinase: prs (AUT07_00529).
  2-Oxoadipate <=> Glutaryl-CoA. 2-Oxoadipate + CoA + NAD+ <=> Glutaryl-CoA + CO2 + NADH + H+ (R01933, EC 1.2.1.-). Catalysed by dihydrolipoyl dehydrogenase: lpdA; 2-oxoglutarate dehydrogenase E2 component (dihydrolipoamide succinyltransferase): sucB (AUT07_00316).
  Malonyl-[acyl-carrier protein] + Hexadecanoyl-[acp] <=> 3-Oxostearoyl-[acp]. Hexadecanoyl-[acp] + Malonyl-[acyl-carrier protein] <=> 3-Oxostearoyl-[acp] + Acyl-carrier protein + CO2 (R07762, EC 2.3.1.41). Catalysed by 3-oxoacyl-[acyl-carrier-protein] synthase I: fabB.
  3-Oxostearoyl-[acp] <=> (3R)-3-Hydroxyoctadecanoyl-[acyl-carrier protein]. 3-Oxostearoyl-[acp] + NADPH + H+ <=> (3R)-3-Hydroxyoctadecanoyl-[acyl-carrier protein] + NADP+ (R07763, EC 1.1.1.100). Catalysed by 3-oxoacyl-[acyl-carrier protein] reductase: fabG.
  (3R)-3-Hydroxyoctadecanoyl-[acyl-carrier protein] <=> (2E)-Octadecenoyl-[acp]. (3R)-3-Hydroxyoctadecanoyl-[acyl-carrier protein] <=> (2E)-Octadecenoyl-[acp] + H2O (R07764, EC 2.3.1.-, 4.2.1.-). Catalysed by 3-hydroxyacyl-[acyl-carrier-protein] dehydratase: fabZ.
  (2E)-Octadecenoyl-[acp] <=> Octadecanoyl-[acyl-carrier protein]. (2E)-Octadecenoyl-[acp] + NADH + H+ <=> Octadecanoyl-[acyl-carrier protein] + NAD+ (R07765, EC 1.3.1.9). Catalysed by enoyl-[acyl-carrier protein] reductase I: fabI.
  CoA <=> Acyl-carrier protein. CoA + Apo-[acyl-carrier protein] <=> Adenosine 3',5'-bisphosphate + Acyl-carrier protein (R01625, EC 2.7.8.7). Catalysed by holo-[acyl-carrier protein] synthase: acpS (AUT07_00675).
  Propanoyl-CoA <=> Propanoyl phosphate. Propanoyl-CoA + Orthophosphate <=> Propanoyl phosphate + CoA (R00921, EC 2.3.1.8). Catalysed by phosphate acetyltransferase: pta.
  L-Glutamate <=> L-Glutamine. L-Glutamine + H2O <=> L-Glutamate + Ammonia (R00256, EC 6.3.5.5). Catalysed by carbamoyl-phosphate synthase large subunit: carB; carbamoyl-phosphate synthase small subunit: carA.
  L-Glutamate <=> D-Glutamate (R00260, EC 5.1.1.3). Catalysed by glutamate racemase: murI (AUT07_00537).
  (4R)-4-Hydroxy-2-oxoglutarate <=> L-erythro-4-Hydroxyglutamate. L-erythro-4-Hydroxyglutamate + 2-Oxoglutarate <=> (4R)-4-Hydroxy-2-oxoglutarate + L-Glutamate (R05052, EC 2.6.1.1). Catalysed by aspartate aminotransferase: aspC.
  Pyruvate <=> Acetyl-CoA. Pyruvate + CoA + NAD+ <=> Acetyl-CoA + CO2 + NADH + H+ (R00209, EC 1.2.1.104). Catalysed by pyruvate dehydrogenase E1 component: aceE (AUT07_00153); dihydrolipoyl dehydrogenase: lpdA; pyruvate dehydrogenase E2 component (dihydrolipoyllysine-residue acetyltransferase): aceF (AUT07_00152).
  L-Cysteate <=> 3-Sulfopyruvate. L-Cysteate + 2-Oxoglutarate <=> 3-Sulfopyruvate + L-Glutamate (R02433, EC 2.6.1.1). Catalysed by aspartate aminotransferase: aspC.
  D-Alanine <=> D-Alanyl-D-alanine. ATP + 2 D-Alanine <=> ADP + Orthophosphate + D-Alanyl-D-alanine (R01150, EC 6.3.2.4). Catalysed by D-alanine-D-alanine ligase: ddl (AUT07_00550).
  3-Sulfinylpyruvate <=> 3-Sulfino-L-alanine. 3-Sulfino-L-alanine + 2-Oxoglutarate <=> 3-Sulfinylpyruvate + L-Glutamate (R02619, EC 2.6.1.1). Catalysed by aspartate aminotransferase: aspC.
  L-Cysteine + [Enzyme]-cysteine <=> [Enzyme]-S-sulfanylcysteine. [Enzyme]-cysteine + L-Cysteine <=> [Enzyme]-S-sulfanylcysteine + L-Alanine (R07460, EC 2.8.1.7). Catalysed by cysteine desulfurase: iscS (AUT07_00117).
  Mercaptopyruvate <=> L-Cysteine. L-Cysteine + 2-Oxoglutarate <=> Mercaptopyruvate + Glutamate (R00896, EC 2.6.1.1). Catalysed by aspartate aminotransferase: aspC.
  Phosphoenolpyruvate <=> Pyruvate. Nucleoside triphosphate + Pyruvate <=> NDP + Phosphoenolpyruvate (R02320, EC 2.7.1.40). Catalysed by pyruvate kinase: pykF.
  2-Oxoglutarate <=> Succinyl-CoA. 2-Oxoglutarate + CoA + NAD+ <=> Succinyl-CoA + CO2 + NADH + H+ (R08549, EC 1.2.1.105). Catalysed by 2-oxoglutarate dehydrogenase E1 component: sucA (AUT07_00315); dihydrolipoyl dehydrogenase: lpdA; 2-oxoglutarate dehydrogenase E2 component (dihydrolipoamide succinyltransferase): sucB.
  Itaconate <=> Itaconyl-CoA. ATP + Itaconate + CoA <=> ADP + Orthophosphate + Itaconyl-CoA (R02404, EC 6.2.1.5). Catalysed by succinyl-CoA synthetase alpha subunit: sucD; succinyl-CoA synthetase beta subunit: sucC.
  GTP <=> Guanosine 3'-diphosphate 5'-triphosphate. ATP + GTP <=> AMP + Guanosine 3'-diphosphate 5'-triphosphate (R00429, EC 2.7.6.5). Catalysed by GTP diphosphokinase / guanosine-3',5'-bis(diphosphate) 3'-diphosphatase: spoT (AUT07_00202).
  Guanosine 3',5'-bis(diphosphate) <=> GDP. Guanosine 3',5'-bis(diphosphate) + H2O <=> GDP + Diphosphate (R00336, EC 3.1.7.2). Catalysed by GTP diphosphokinase / guanosine-3',5'-bis(diphosphate) 3'-diphosphatase: spoT.
  GDP <=> GTP. GTP + Pyruvate <=> GDP + Phosphoenolpyruvate (R00430, EC 2.7.1.40). Catalysed by pyruvate kinase: pykF.
  GTP <=> 3',5'-Cyclic GMP. GTP <=> 3',5'-Cyclic GMP + Diphosphate (R00434, EC 4.6.1.1). Catalysed by adenylate cyclase, class 1: cyaA (AUT07_00593).
  Guanine <=> GMP. GMP + Diphosphate <=> Guanine + 5-Phospho-alpha-D-ribose 1-diphosphate (R01229, EC 2.4.2.8). Catalysed by hypoxanthine phosphoribosyltransferase: hpt (AUT07_00225).
  Xanthine <=> Xanthosine 5'-phosphate. Xanthosine 5'-phosphate + Diphosphate <=> Xanthine + 5-Phospho-alpha-D-ribose 1-diphosphate (R02142, EC 2.4.2.8). Catalysed by hypoxanthine phosphoribosyltransferase: hpt.
  Dihydrofolate <=> Folate. Dihydrofolate + NAD+ <=> Folate + NADH + H+ (R02235, EC 1.5.1.3). Catalysed by dihydrofolate reductase: folA.
  Folate <=> Tetrahydrofolate. Tetrahydrofolate + 2 NAD+ <=> Folate + 2 NADH + 2 H+ (R00937, EC 1.5.1.3). Catalysed by dihydrofolate reductase: folA.
  Tetrahydrofolate <=> 10-Formyltetrahydrofolate. L-Methionyl-tRNA + 10-Formyltetrahydrofolate <=> Tetrahydrofolate + N-Formylmethionyl-tRNA (R03940, EC 2.1.2.9). Catalysed by methionyl-tRNA formyltransferase: fmt (AUT07_00475).
  Folate <=> Tetrahydrofolate. Tetrahydrofolate + 2 NADP+ <=> Folate + 2 NADPH + 2 H+ (R00940, EC 1.5.1.3). Catalysed by dihydrofolate reductase: folA.
  Dihydrofolate <=> Folate. Dihydrofolate + NADP+ <=> Folate + NADPH + H+ (R02236, EC 1.5.1.3). Catalysed by dihydrofolate reductase: folA.
  P1,P4-Bis(5'-adenosyl)tetraphosphate <=> ADP. P1,P4-Bis(5'-adenosyl)tetraphosphate + H2O <=> 2 ADP (R00125, EC 3.6.1.41). Catalysed by bis(5'-nucleosyl)-tetraphosphatase (symmetrical): apaH (AUT07_00399).
  ATP <=> 3',5'-Cyclic AMP. ATP <=> 3',5'-Cyclic AMP + Diphosphate (R00089, EC 4.6.1.1). Catalysed by adenylate cyclase, class 1: cyaA.
  dATP <=> dADP. dATP + Pyruvate <=> dADP + Phosphoenolpyruvate (R01138, EC 2.7.1.40). Catalysed by pyruvate kinase: pykF.
  dADP <=> dAMP. ATP + dAMP <=> ADP + dADP (R01547, EC 2.7.4.3). Catalysed by adenylate kinase: adk.
  IMP <=> Hypoxanthine. IMP + Diphosphate <=> Hypoxanthine + 5-Phospho-alpha-D-ribose 1-diphosphate (R01132, EC 2.4.2.8). Catalysed by hypoxanthine phosphoribosyltransferase: hpt.
  Dimethylallyl diphosphate <=> tRNA containing 6-isopentenyladenosine. Dimethylallyl diphosphate + tRNA adenine <=> Diphosphate + tRNA containing 6-isopentenyladenosine (R01122, EC 2.5.1.75). Catalysed by tRNA dimethylallyltransferase: miaA (AUT07_00603).
  D-Fructose 1-phosphate <=> Glycerone phosphate. D-Fructose 1-phosphate <=> Glycerone phosphate + D-Glyceraldehyde (R02568, EC 4.1.2.13). Catalysed by fructose-bisphosphate aldolase, class II: fbaA.
  alpha-D-Glucose 6-phosphate <=> alpha-D-Glucose. Protein N(pi)-phospho-L-histidine + D-Glucose <=> Protein histidine + alpha-D-Glucose 6-phosphate (R02738, EC 2.7.1.199). Catalysed by sugar PTS system EIIA component: crr (AUT07_00036).
  CDP <=> CMP. ATP + CMP <=> ADP + CDP (R00512, EC 2.7.4.25). Catalysed by CMP/dCMP kinase: cmk (AUT07_00569).
  dCTP <=> dUTP. dCTP + H2O <=> dUTP + Ammonia (R02325, EC 3.5.4.13). Catalysed by dCTP deaminase: dcd (AUT07_00302).
  dUDP <=> dUMP. ATP + dUMP <=> ADP + dUDP (R02098, EC 2.7.4.9). Catalysed by dTMP kinase: tmk.
  L-Serine <=> 5,10-Methylenetetrahydromethanopterin. L-Serine + 5,6,7,8-Tetrahydromethanopterin <=> 5,10-Methylenetetrahydromethanopterin + Glycine + H2O (R09099, EC 2.1.2.1). Catalysed by glycine hydroxymethyltransferase: glyA.
  alpha-D-Ribose 1-phosphate <=> D-Ribose 5-phosphate (R01057, EC 5.4.2.2). Catalysed by phosphoglucomutase: pgm.
  Thiamin diphosphate <=> Thiamin triphosphate. Thiamin diphosphate + ADP <=> Thiamin triphosphate + AMP (R11319, EC 2.7.4.3). Catalysed by adenylate kinase: adk.
  Inositol 1-phosphate <=> myo-Inositol. Inositol 1-phosphate + H2O <=> myo-Inositol + Orthophosphate (R01185, EC 3.1.3.25). Catalysed by myo-inositol-1(or 4)-monophosphatase: suhB.
  2-Polyprenyl-6-methoxyphenol <=> 2-Polyprenyl-6-methoxy-1,4-benzoquinone. 2-Polyprenyl-6-methoxyphenol + Oxygen <=> 2-Polyprenyl-6-methoxy-1,4-benzoquinone + H2O (R08773, EC 1.14.13.-). Catalysed by 2-octaprenyl-6-methoxyphenol hydroxylase: ubiH.
  2-Polyprenyl-6-methoxy-1,4-benzoquinone <=> 2-Polyprenyl-3-methyl-6-methoxy-1,4-benzoquinone. 2-Polyprenyl-6-methoxy-1,4-benzoquinone + S-Adenosyl-L-methionine <=> 2-Polyprenyl-3-methyl-6-methoxy-1,4-benzoquinone + S-Adenosyl-L-homocysteine (R08774). Catalysed by demethylmenaquinone methyltransferase / 2-methoxy-6-polyprenyl-1,4-benzoquinol methylase: ubiE.
  2-Polyprenyl-3-methyl-6-methoxy-1,4-benzoquinone <=> 2-Polyprenyl-3-methyl-5-hydroxy-6-methoxy-1,4-benzoquinone. 2-Polyprenyl-3-methyl-6-methoxy-1,4-benzoquinone + Reduced acceptor + Oxygen <=> 2-Polyprenyl-3-methyl-5-hydroxy-6-methoxy-1,4-benzoquinone + Acceptor + H2O (R08775, EC 1.14.13.-). Catalysed by 3-demethoxyubiquinol 3-hydroxylase: ubiF.
  Links Ubiquinol and Ubiquinone. 2 Ubiquinol + Oxygen + 4 H+ <=> 2 Ubiquinone + 2 H2O + 4 H+ (R11325, EC 7.1.1.7). Catalysed by cytochrome bd ubiquinol oxidase subunit I: cydA (AUT07_00006); cytochrome bd ubiquinol oxidase subunit II: cydB (AUT07_00005).
  meso-2,6-Diaminoheptanedioate <=> UDP-N-acetylmuramoyl-L-alanyl-gamma-D-glutamyl-meso-2,6-diaminopimelate. ATP + UDP-N-acetylmuramoyl-L-alanyl-D-glutamate + meso-2,6-Diaminoheptanedioate <=> ADP + Orthophosphate + UDP-N-acetylmuramoyl-L-alanyl-gamma-D-glutamyl-meso-2,6-diaminopimelate (R02788, EC 6.3.2.13). Catalysed by UDP-N-acetylmuramoyl-L-alanyl-D-glutamate--2,6-diaminopimelate ligase: murE (AUT07_00543).
  UDP-N-acetylmuramoyl-L-alanyl-gamma-D-glutamyl-meso-2,6-diaminopimelate <=> UDP-N-acetylmuramoyl-L-alanyl-D-glutamyl-6-carboxy-L-lysyl-D-alanyl-D-alanine. ATP + UDP-N-acetylmuramoyl-L-alanyl-gamma-D-glutamyl-meso-2,6-diaminopimelate + D-Alanyl-D-alanine <=> ADP + Orthophosphate + UDP-N-acetylmuramoyl-L-alanyl-D-glutamyl-6-carboxy-L-lysyl-D-alanyl-D-alanine (R04617, EC 6.3.2.10). Catalysed by UDP-N-acetylmuramoyl-tripeptide--D-alanyl-D-alanine ligase: murF (AUT07_00544).
  UDP-N-acetylmuramoyl-L-alanyl-D-glutamyl-6-carboxy-L-lysyl-D-alanyl-D-alanine <=> Undecaprenyl-diphospho-N-acetylmuramoyl-L-alanyl-D-glutamyl-meso-2,6-diaminopimeloyl-D-alanyl-D-alanine. UDP-N-acetylmuramoyl-L-alanyl-D-glutamyl-6-carboxy-L-lysyl-D-alanyl-D-alanine + di-trans,poly-cis-Undecaprenyl phosphate <=> UMP + Undecaprenyl-diphospho-N-acetylmuramoyl-L-alanyl-D-glutamyl-meso-2,6-diaminopimeloyl-D-alanyl-D-alanine (R05630, EC 2.7.8.13). Catalysed by phospho-N-acetylmuramoyl-pentapeptide-transferase: mraY (AUT07_00545).
  Undecaprenyl-diphospho-N-acetylmuramoyl-L-alanyl-D-glutamyl-meso-2,6-diaminopimeloyl-D-alanyl-D-alanine <=> Undecaprenyl-diphospho-N-acetylmuramoyl-(N-acetylglucosamine)-L-alanyl-D-glutamyl-meso-2,6-diaminopimeloyl-D-alanyl-D-alanine. Undecaprenyl-diphospho-N-acetylmuramoyl-L-alanyl-D-glutamyl-meso-2,6-diaminopimeloyl-D-alanyl-D-alanine + UDP-N-acetyl-alpha-D-glucosamine <=> Undecaprenyl-diphospho-N-acetylmuramoyl-(N-acetylglucosamine)-L-alanyl-D-glutamyl-meso-2,6-diaminopimeloyl-D-alanyl-D-alanine + UDP (R05032, EC 2.4.1.227). Catalysed by UDP-N-acetylglucosamine--N-acetylmuramyl-(pentapeptide) pyrophosphoryl-undecaprenol N-acetylglucosamine transferase: murG (AUT07_00548).
  Nicotinate D-ribonucleotide <=> Nicotinate. Nicotinate D-ribonucleotide + Diphosphate + ADP + Orthophosphate <=> Nicotinate + 5-Phospho-alpha-D-ribose 1-diphosphate + ATP + H2O + H+ (R01724, EC 6.3.4.21). Catalysed by nicotinate phosphoribosyltransferase: pncB (AUT07_00558).
  NAD+ <=> NADP+. ATP + NAD+ <=> ADP + NADP+ (R00104, EC 2.7.1.23). Catalysed by NAD+ kinase: ppnK (AUT07_00483).
  dGDP <=> dGTP. dGTP + Pyruvate <=> dGDP + Phosphoenolpyruvate (R01858, EC 2.7.1.40). Catalysed by pyruvate kinase: pykF.
  dGDP <=> dGMP. ATP + dGMP <=> ADP + dGDP (R02090, EC 2.7.4.8). Catalysed by guanylate kinase: gmk.
  dCDP <=> dCMP. ATP + dCMP <=> ADP + dCDP (R01665, EC 2.7.4.25). Catalysed by CMP/dCMP kinase: cmk.
  L-Alanine <=> D-Alanine (R00401, EC 5.1.1.1). Catalysed by alanine racemase: alr (AUT07_00233).
  Pyridoxal phosphate <=> Pyridoxamine phosphate. Pyridoxamine phosphate + H2O + Oxygen <=> Pyridoxal phosphate + Ammonia + Hydrogen peroxide (R00277, EC 1.4.3.5). Catalysed by pyridoxamine 5'-phosphate oxidase: pdxH.
  7,8-Diaminononanoate <=> 8-Amino-7-(carboxyamino)nonanoate. 7,8-Diaminononanoate + CO2 <=> 8-Amino-7-(carboxyamino)nonanoate (R12933, EC 6.3.3.3). Catalysed by dethiobiotin synthetase: bioD.
  Biotin <=> Biotinyl-5'-AMP. ATP + Biotin <=> Diphosphate + Biotinyl-5'-AMP (R01074, EC 6.3.4.15). Catalysed by BirA family transcriptional regulator, biotin operon repressor / biotin---[acetyl-CoA-carboxylase] ligase: birA (AUT07_00358).
  Biotinyl-5'-AMP <=> Holo-[carboxylase]. Biotinyl-5'-AMP + Apo-[carboxylase] <=> AMP + Holo-[carboxylase] (R05145, EC 6.3.4.15). Catalysed by BirA family transcriptional regulator, biotin operon repressor / biotin---[acetyl-CoA-carboxylase] ligase: birA.
  Tetrahydrobiopterin <=> 7,8-Dihydrobiopterin. Tetrahydrobiopterin + NADP+ <=> 7,8-Dihydrobiopterin + NADPH + H+ (R11765, EC 1.5.1.3). Catalysed by dihydrofolate reductase: folA.
  Reduced FMN <=> Prenylated FMNH2. Dimethylallyl phosphate + Reduced FMN <=> Prenylated FMNH2 + Orthophosphate (R11225, EC 2.5.1.129). Catalysed by flavin prenyltransferase: ubiX.
  Propanoate <=> Propanoyl phosphate. ATP + Propanoate <=> ADP + Propanoyl phosphate (R01353, EC 2.7.2.1). Catalysed by acetate kinase: ackA.
  D-Tagatose 6-phosphate <=> D-Tagatose 1,6-bisphosphate. D-Tagatose 6-phosphate + ATP <=> D-Tagatose 1,6-bisphosphate + ADP (R03236, EC 2.7.1.11). Catalysed by 6-phosphofructokinase 1: pfkA.
  D-Tagatose 6-phosphate <=> D-Tagatose 1,6-bisphosphate. CTP + D-Tagatose 6-phosphate <=> CDP + D-Tagatose 1,6-bisphosphate (R03237, EC 2.7.1.11). Catalysed by 6-phosphofructokinase 1: pfkA.
  D-Tagatose 6-phosphate <=> D-Tagatose 1,6-bisphosphate. UTP + D-Tagatose 6-phosphate <=> UDP + D-Tagatose 1,6-bisphosphate (R03238, EC 2.7.1.11). Catalysed by 6-phosphofructokinase 1: pfkA.
  D-Tagatose 6-phosphate <=> D-Tagatose 1,6-bisphosphate. ITP + D-Tagatose 6-phosphate <=> IDP + D-Tagatose 1,6-bisphosphate (R03239, EC 2.7.1.11). Catalysed by 6-phosphofructokinase 1: pfkA.
  myo-Inositol 4-phosphate <=> myo-Inositol. myo-Inositol 4-phosphate + H2O <=> myo-Inositol + Orthophosphate (R01186, EC 3.1.3.25). Catalysed by myo-inositol-1(or 4)-monophosphatase: suhB.
  Putrescine <=> N-Acetylputrescine. Acetyl-CoA + Putrescine <=> CoA + N-Acetylputrescine (R01154, EC 2.3.1.57). Catalysed by diamine N-acetyltransferase: speG (AUT07_00580).
  sn-Glycerol 3-phosphate <=> Glycerone phosphate. sn-Glycerol 3-phosphate + NAD+ <=> Glycerone phosphate + NADH + H+ (R00842, EC 1.1.1.94). Catalysed by glycerol-3-phosphate dehydrogenase (NAD(P)+): gpsA (AUT07_00138).
  sn-Glycerol 3-phosphate <=> Glycerone phosphate. sn-Glycerol 3-phosphate + NADP+ <=> Glycerone phosphate + NADPH + H+ (R00844, EC 1.1.1.94). Catalysed by glycerol-3-phosphate dehydrogenase (NAD(P)+): gpsA.
  CDP-diacylglycerol <=> Phosphatidylglycerophosphate. CDP-diacylglycerol + sn-Glycerol 3-phosphate <=> CMP + Phosphatidylglycerophosphate (R01801, EC 2.7.8.5). Catalysed by CDP-diacylglycerol---glycerol-3-phosphate 3-phosphatidyltransferase: pgsA (AUT07_00095).
  Phosphatidylglycerophosphate <=> Phosphatidylglycerol. Phosphatidylglycerophosphate + H2O <=> Phosphatidylglycerol + Orthophosphate (R02029, EC 3.1.3.27). Catalysed by phosphatidylglycerophosphatase A: pgpA (AUT07_00243).
  Cardiolipin <=> Phosphatidylglycerol. 2 Phosphatidylglycerol <=> Cardiolipin + Glycerol (R07390, EC 2.7.8.-). Catalysed by cardiolipin synthase A/B: cls (AUT07_00059).
  D-Glucose 6-phosphate <=> D-Fructose 6-phosphate (R00771, EC 5.3.1.9). Catalysed by glucose-6-phosphate isomerase: pgi.
  Cys-Gly <=> Glycine + L-Cysteine. Cys-Gly + H2O <=> L-Cysteine + Glycine (R00899, EC 3.4.11.1). Catalysed by leucyl aminopeptidase: pepA (AUT07_00637).
  R-S-Cysteinylglycine <=> S-Substituted L-cysteine. R-S-Cysteinylglycine + H2O <=> S-Substituted L-cysteine + Glycine (R04951, EC 3.4.11.1). Catalysed by leucyl aminopeptidase: pepA.
  Acyl-[acyl-carrier protein] <=> trans-2,3-Dehydroacyl-[acyl-carrier protein]. Acyl-[acyl-carrier protein] + NADP+ <=> trans-2,3-Dehydroacyl-[acyl-carrier protein] + NADPH + H+ (R01404, EC 1.3.1.10). Catalysed by enoyl-[acyl-carrier protein] reductase I: fabI.
  Pyridoxal <=> Pyridoxamine. Pyridoxamine + H2O + Oxygen <=> Pyridoxal + Ammonia + Hydrogen peroxide (R01710, EC 1.4.3.5). Catalysed by pyridoxamine 5'-phosphate oxidase: pdxH.
  Pyridoxal <=> Pyridoxine. Pyridoxine + Oxygen <=> Pyridoxal + Hydrogen peroxide (R01711, EC 1.4.3.5). Catalysed by pyridoxamine 5'-phosphate oxidase: pdxH.
  (R)-S-Lactoylglutathione <=> (R)-Lactate. (R)-S-Lactoylglutathione + H2O <=> Glutathione + (R)-Lactate (R01736, EC 3.1.2.6). Catalysed by hydroxyacylglutathione hydrolase: AUT07_00562.
  Mannitol <=> D-Mannitol 1-phosphate. D-Mannitol 1-phosphate + H2O <=> Mannitol + Orthophosphate (R02167, EC 3.1.3.22). Catalysed by mannitol-1-/sugar-/sorbitol-6-/2-deoxyglucose-6-phosphatase: yniC (AUT07_00247).
  Nicotinamide D-ribonucleotide <=> NAD+. ATP + Nicotinamide D-ribonucleotide <=> Diphosphate + NAD+ (R00137, EC 2.7.7.18). Catalysed by nicotinate-nucleotide adenylyltransferase: nadD.
  beta-D-Fructose 6-phosphate <=> alpha-D-Glucose 6-phosphate. alpha-D-Glucose 6-phosphate <=> beta-D-Fructose 6-phosphate (R02740, EC 5.3.1.9). Catalysed by glucose-6-phosphate isomerase: pgi.
  3-Oxoacyl-[acyl-carrier protein] <=> (3R)-3-Hydroxyacyl-[acyl-carrier protein]. (3R)-3-Hydroxyacyl-[acyl-carrier protein] + NADP+ <=> 3-Oxoacyl-[acyl-carrier protein] + NADPH + H+ (R02767, EC 1.1.1.100). Catalysed by 3-oxoacyl-[acyl-carrier protein] reductase: fabG.
  (3R)-3-Hydroxyacyl-[acyl-carrier protein] <=> trans-2,3-Dehydroacyl-[acyl-carrier protein]. (3R)-3-Hydroxyacyl-[acyl-carrier protein] <=> trans-2,3-Dehydroacyl-[acyl-carrier protein] + H2O (R10208, EC 4.2.1.59). Catalysed by 3-hydroxyacyl-[acyl-carrier protein] dehydratase / trans-2-decenoyl-[acyl-carrier protein] isomerase: fabA; 3-hydroxyacyl-[acyl-carrier-protein] dehydratase: fabZ.
  UDP-N-acetylmuramoyl-L-alanine <=> UDP-N-acetylmuramoyl-L-alanyl-D-glutamate. ATP + UDP-N-acetylmuramoyl-L-alanine + D-Glutamate <=> ADP + Orthophosphate + UDP-N-acetylmuramoyl-L-alanyl-D-glutamate (R02783, EC 6.3.2.9). Catalysed by UDP-N-acetylmuramoylalanine--D-glutamate ligase: murD (AUT07_00546).
  UDP-N-acetylmuramoyl-L-alanyl-gamma-D-glutamyl-L-lysine <=> UDPMurNAc(oyl-L-Ala-D-gamma-Glu-L-Lys-D-Ala-D-Ala). ATP + UDP-N-acetylmuramoyl-L-alanyl-gamma-D-glutamyl-L-lysine + D-Alanyl-D-alanine <=> ADP + Orthophosphate + UDPMurNAc(oyl-L-Ala-D-gamma-Glu-L-Lys-D-Ala-D-Ala) (R04573, EC 6.3.2.10). Catalysed by UDP-N-acetylmuramoyl-tripeptide--D-alanyl-D-alanine ligase: murF.
  UDPMurNAc(oyl-L-Ala-D-gamma-Glu-L-Lys-D-Ala-D-Ala) <=> MurAc(oyl-L-Ala-D-gamma-Glu-L-Lys-D-Ala-D-Ala)-diphospho-undecaprenol. UDPMurNAc(oyl-L-Ala-D-gamma-Glu-L-Lys-D-Ala-D-Ala) + di-trans,poly-cis-Undecaprenyl phosphate <=> UMP + MurAc(oyl-L-Ala-D-gamma-Glu-L-Lys-D-Ala-D-Ala)-diphospho-undecaprenol (R05629, EC 2.7.8.13). Catalysed by phospho-N-acetylmuramoyl-pentapeptide-transferase: mraY.
  MurAc(oyl-L-Ala-D-gamma-Glu-L-Lys-D-Ala-D-Ala)-diphospho-undecaprenol <=> Undecaprenyl-diphospho-N-acetylmuramoyl-(N-acetylglucosamine)-L-alanyl-gamma-D-glutamyl-L-lysyl-D-alanyl-D-alanine. MurAc(oyl-L-Ala-D-gamma-Glu-L-Lys-D-Ala-D-Ala)-diphospho-undecaprenol + UDP-N-acetyl-alpha-D-glucosamine <=> Undecaprenyl-diphospho-N-acetylmuramoyl-(N-acetylglucosamine)-L-alanyl-gamma-D-glutamyl-L-lysyl-D-alanyl-D-alanine + UDP (R05662, EC 2.4.1.227). Catalysed by UDP-N-acetylglucosamine--N-acetylmuramyl-(pentapeptide) pyrophosphoryl-undecaprenol N-acetylglucosamine transferase: murG.
  Pantetheine <=> Pantetheine 4'-phosphate. ATP + Pantetheine <=> ADP + Pantetheine 4'-phosphate (R02971, EC 2.7.1.33). Catalysed by type I pantothenate kinase: coaA.
  UDP-N-acetylmuramoyl-L-alanine <=> UDP-N-acetylmuramate. ATP + UDP-N-acetylmuramate + L-Alanine <=> ADP + Orthophosphate + UDP-N-acetylmuramoyl-L-alanine (R03193, EC 6.3.2.8). Catalysed by UDP-N-acetylmuramate--alanine ligase: murC (AUT07_00549).
  Carbamate <=> Carbamoyl phosphate. ATP + Carbamate <=> ADP + Carbamoyl phosphate (R01395, EC 6.3.5.5). Catalysed by carbamoyl-phosphate synthase large subunit: carB; carbamoyl-phosphate synthase small subunit: carA.
  L-Selenocysteine <=> L-Alanine + Hydrogen selenide. L-Selenocysteine + Reduced acceptor <=> Hydrogen selenide + L-Alanine + Acceptor (R03599, EC 4.4.1.16). Catalysed by cysteine desulfurase / selenocysteine lyase: sufS (AUT07_00086).
  Glutaminyl-tRNA <=> L-Glutamine. ATP + L-Glutamine + tRNA(Gln) <=> AMP + Diphosphate + Glutaminyl-tRNA (R03652, EC 6.1.1.18). Catalysed by glutaminyl-tRNA synthetase: glnS (AUT07_00462).
  L-Selenomethionine <=> Selenomethionyl-tRNA(Met). ATP + L-Selenomethionine + tRNA(Met) <=> AMP + Diphosphate + Selenomethionyl-tRNA(Met) (R04773, EC 6.1.1.10). Catalysed by methionyl-tRNA synthetase: metG (AUT07_00303).
  Reduced riboflavin <=> Riboflavin. Reduced riboflavin + NADP+ <=> Riboflavin + NADPH + H+ (R05707, EC 1.5.1.41). Catalysed by NAD(P)H-flavin reductase: fre.
  Reduced riboflavin <=> Riboflavin. Reduced riboflavin + NAD+ <=> Riboflavin + NADH + H+ (R09750, EC 1.5.1.41). Catalysed by NAD(P)H-flavin reductase: fre.
  (S)-2-Aminobutanoate <=> gamma-L-Glutamyl-L-2-aminobutyrate. ATP + L-Glutamate + (S)-2-Aminobutanoate <=> ADP + Orthophosphate + gamma-L-Glutamyl-L-2-aminobutyrate (R10993, EC 6.3.2.2). Catalysed by glutamate---cysteine ligase: gshA.
  gamma-L-Glutamyl-L-2-aminobutyrate <=> Ophthalmate. ATP + gamma-L-Glutamyl-L-2-aminobutyrate + Glycine <=> ADP + Orthophosphate + Ophthalmate (R10994, EC 6.3.2.3). Catalysed by glutathione synthase: gshB.
  H. pylori KDO2-lipid IVA <=> Stearoyl-KDO2-lipid IVA. Octadecanoyl-[acyl-carrier protein] + H. pylori KDO2-lipid IVA <=> Stearoyl-KDO2-lipid IVA + Acyl-carrier protein (R12193, EC 2.3.1.-). Catalysed by Kdo2-lipid IVA lauroyltransferase/acyltransferase: htrB.
  Acyl-[acyl-carrier protein] <=> Acyl phosphate. Acyl-[acyl-carrier protein] + Orthophosphate <=> Acyl phosphate + Acyl-carrier protein (R12240, EC 2.3.1.274). Catalysed by phosphate acyltransferase: plsX (AUT07_00071).
  Acyl-[acyl-carrier protein] + Malonyl-[acyl-carrier protein] <=> 3-Oxoacyl-[acyl-carrier protein] + CO2 + Acyl-carrier protein (R02768, EC 2.3.1.41). Catalysed by 3-oxoacyl-[acyl-carrier-protein] synthase I: fabB.

Other genes on the map:
  cydX (AUT07_00004): Cytochrome bd-I ubiquinol oxidase subunit X [K00424; EC 7.1.1.7]
  rfaC (AUT07_00133): Lipopolysaccharide heptosyltransferase 1 [K02841; EC 2.4.99.23]
  rfaF (AUT07_00134): ADP-heptose--LPS heptosyltransferase 2 [K02843; EC 2.4.99.24]
  rfaG (AUT07_00126): UDP-glucose:(heptosyl)LPS alpha-1,3-glucosyltransferase [K02844; EC 2.4.1.-]
  AUT07_00129: O-Antigen ligase [K02847; EC 2.4.99.26]
  gspA_1 (AUT07_00127): UDP-glucose:(glucosyl)LPS alpha-1,3-glucosyltransferase [K03275; EC 2.4.1.-]
  gspA_2 (AUT07_00128): UDP-glucose/galactose:(glucosyl)LPS alpha-1,2-glucosyl/galactosyltransferase [K03276; EC 2.4.1.-]
  ftsI (AUT07_00542): Peptidoglycan synthase FtsI precursor [K03587; EC 3.4.16.4]
  ndh (AUT07_00093): NADH dehydrogenase [K03885; EC 1.6.5.9]
  mrcB (AUT07_00219): Penicillin-binding protein 1B [K05365; EC 2.4.99.28, 3.4.16.4]
  spoVD (AUT07_00587): Stage V sporulation protein D [K05515; EC 3.4.16.4]

Modules complete in this genome:
  Shikimate pathway, phosphoenolpyruvate + erythrose-4P => chorismate (M00022)
  Tetrahydrofolate biosynthesis, GTP => THF (M00126)
  De novo pyrimidine biosynthesis, glutamine (+ PRPP) => UMP (M00051)
  CMP-KDO biosynthesis, ribulose-5P => CMP-KDO (M00063)
  ADP-LDmanHep biosynthesis, sedoheptulose-7P => ADP-LDmanHep (M00064)
  Cytochrome bd ubiquinol oxidase (M00153)
  Glycolysis, core module involving three-carbon compounds (M00002)
  PRPP biosynthesis, ribose-5P => PRPP (M00005)
  Pentose phosphate pathway, oxidative phase, glucose-6P => ribulose-5P (M00006)
  Glutathione biosynthesis, glutamate => glutathione (M00118)
  Coenzyme A biosynthesis, pantothenate => CoA (M00120)
  Biotin biosynthesis, pimeloyl-ACP/CoA => biotin (M00123)
  Pyridoxal phosphate biosynthesis, erythrose-4P => pyridoxal-P (M00124)
  Pimeloyl-ACP biosynthesis, BioC-BioH pathway, malonyl-ACP => pimeloyl-ACP (M00572)
  Phosphate acetyltransferase-acetate kinase pathway, acetyl-CoA => acetate (M00579)
  Fatty acid biosynthesis, initiation (M00082)
  Fatty acid biosynthesis, elongation (M00083)
  Pyruvate oxidation, pyruvate => acetyl-CoA (M00307)
  Phosphatidylethanolamine (PE) biosynthesis, PA => PS => PE (M00093)
  Lipoic acid biosynthesis, plants and bacteria, octanoyl-ACP => dihydrolipoyl-E2/H (M00881)
  UDP-L-FucNAc biosynthesis, UDP-GlcNAc => UDP-L-FucNAc (M00923)
  UDP-GlcNAc biosynthesis, prokaryotes, Fru-6P => UDP-GlcNAc (M00909)
  UDP-MurNAc biosynthesis, Fru-6P => UDP-MurNAc (M00995)
